One subsystem of output_orthofinder_from_IAI1 (PaulineGHG/aucomana), a genome-scale metabolic model of an organism or community that the file does not name: 3 reactions and 4 genes.

1. glucosamine-6-phosphate deaminase
   α-D-glucosamine 6-phosphate + H2O <-> β-D-fructofuranose 6-phosphate + ammonium  (cytosol)
   Genes: CP000802_1_0721

2. N-acetyl-D-glucosamine kinase
   N-Acetyl-D-glucosamine + ATP -> N-acetyl-D-glucosamine 6-phosphate + H+ + ADP  (cytosol)
   Genes: CP000802_1_1236

3. N-acetylglucosamine-6-phosphate deacetylase
   N-acetyl-D-glucosamine 6-phosphate + H2O -> D-glucosamine 6-phosphate + acetate  (cytosol)
   Genes: (CP000802_1_0720) or (CP000802_1_3327)

Genes: CP000802_1_0721, CP000802_1_1236, CP000802_1_0720, CP000802_1_3327

Subsystem: chitin derivatives degradation